Carbohydrates and related molecules in an organism or community that the file does not name
Subsystem of LF_bin_14_pep (JianfengLiu1/Biohydrogen_GEMs_iMeta), a genome-scale metabolic model of an organism or community that the file does not name. It holds 5 reactions and 2 genes.
The model file names no subsystems; reactions are grouped by the subsystem or pathway that their identifiers have in BiGG, VMH, KEGG or MetaCyc, so a group may be only a fragment of its pathway.

1. Arabinose reductase (ARABRr), EC 1.1.1.2, 1.1.1.21
   L-Arabinose + H+ + Nicotinamide adenine dinucleotide phosphate - reduced <-> L Arabinitol + Nicotinamide adenine dinucleotide phosphate  (cytosol)
   MetaNetX MNXR95911

2. FORAMD, EC 3.5.1.49
   Formamide + H2O -> Formate + Ammonium  (cytosol)
   Genes: LF_bin_14_GM000072
   Rhea 21948, 21949; KEGG R00524; MetaNetX MNXR99615

3. Glucarate dehydratase (GLCRD_1), EC 4.2.1.40
   D-Glucarate -> 5 Dehydro 4 deoxy D glucarate + H2O  (cytosol)
   Rhea 14573, 14574; KEGG R02752; MetaNetX MNXR100220

4. 5 dehydro 4 deoxyglucarate aldolase (GLCRAL_1), EC 4.1.2.20
   5 Dehydro 4 deoxy D glucarate -> 2 Hydroxy 3 oxopropanoate + Pyruvate  (cytosol)
   Rhea 27726, 27727; KEGG R02754; MetaNetX MNXR100219

5. 2 hydroxy 3 oxopropionate reductase  NAD (HOXPRx), EC 1.1.1.60
   (R)-Glycerate + Nicotinamide adenine dinucleotide <-> 2 Hydroxy 3 oxopropanoate + H+ + Nicotinamide adenine dinucleotide - reduced  (cytosol)
   Genes: LF_bin_14_GM001003
   Rhea 18845, 18846; KEGG R01745; MetaNetX MNXR100682

Genes: LF_bin_14_GM000072, LF_bin_14_GM001003